m9-EX_glc__D_e:10.0-EX_o2_e:0.0Context_Model (extrevaro/e-merlin): Threonine and Lysine Metabolism
Organism: Escherichia coli str. K-12 substr. MG1655
18 reactions and 20 genes.
The model file names no subsystems; reactions are grouped by the subsystem or pathway that their identifiers have in BiGG, VMH, KEGG or MetaCyc, so a group may be only a fragment of its pathway.

1. Aspartate kinase (ASPK), EC 2.7.2.4
   L-Aspartate + ATP C10H12N5O13P3 <-> ADP C10H12N5O10P2 + 4-Phospho-L-aspartate  (cytosol)
   Genes: thrA or metL or lysC

2. Aspartate-semialdehyde dehydrogenase (ASAD), EC 1.2.1.11
   L-Aspartate 4-semialdehyde + Nicotinamide adenine dinucleotide phosphate + Phosphate <-> 4-Phospho-L-aspartate + H+ + Nicotinamide adenine dinucleotide phosphate - reduced  (cytosol)
   Genes: asd

3. L-allo-threonine dehydrogenase (ATHRDHr), EC 1.1.1.381
   L-Allo-threonine + Nicotinamide adenine dinucleotide phosphate <-> L-2-Amino-3-oxobutanoate + H+ + Nicotinamide adenine dinucleotide phosphate - reduced  (cytosol)
   Genes: ydfG

4. Aminopropanol dehydrogenase reversible (APPLDHr), EC 1.1.1.75, 2.3.1.37
   Aminoacetone + H+ + Nicotinamide adenine dinucleotide - reduced <-> 1-Aminopropan-2-ol + Nicotinamide adenine dinucleotide  (cytosol)
   Genes: gldA

5. Homoserine dehydrogenase (NADPH) (HSDy), EC 1.1.1.3
   L-Homoserine + Nicotinamide adenine dinucleotide phosphate <-> L-Aspartate 4-semialdehyde + H+ + Nicotinamide adenine dinucleotide phosphate - reduced  (cytosol)
   Genes: thrA or metL

6. Dihydrodipicolinate synthase (DHDPS)
   L-Aspartate 4-semialdehyde + Pyruvate -> 2,3-Dihydrodipicolinate + H+ + 2 H2O  (cytosol)
   Genes: dapA

7. Dihydrodipicolinate reductase (NADPH) (DHDPRy), EC 1.3.1.26
   2,3-Dihydrodipicolinate + H+ + Nicotinamide adenine dinucleotide phosphate - reduced -> Nicotinamide adenine dinucleotide phosphate + 2,3,4,5-Tetrahydrodipicolinate  (cytosol)
   Genes: dapB

8. Tetrahydrodipicolinate succinylase (THDPS), EC 2.3.1.117
   H2O + 2,3,4,5-Tetrahydrodipicolinate + Succinyl-CoA -> Coenzyme A + N-Succinyl-2-L-amino-6-oxoheptanedioate  (cytosol)
   Genes: dapD

9. Succinyldiaminopimelate transaminase (SDPTA), EC 2.6.1.17
   2-Oxoglutarate + N-Succinyl-LL-2,6-diaminoheptanedioate <-> L-Glutamate + N-Succinyl-2-L-amino-6-oxoheptanedioate  (cytosol)
   Genes: argD

10. Homoserine kinase (HSK), EC 2.7.1.39
   ATP C10H12N5O13P3 + L-Homoserine -> ADP C10H12N5O10P2 + H+ + O-Phospho-L-homoserine  (cytosol)
   Genes: thrB

11. Threonine synthase (THRS), EC 4.2.3.1
   H2O + O-Phospho-L-homoserine -> Phosphate + L-Threonine  (cytosol)
   Genes: thrC

12. Threonine aldolase (THRA), EC 4.1.2.48, 4.1.2.5
   L-Threonine -> Acetaldehyde + Glycine  (cytosol)
   Genes: ltaE or glyA

13. Succinyl-diaminopimelate desuccinylase (SDPDS), EC 3.5.1.18
   H2O + N-Succinyl-LL-2,6-diaminoheptanedioate -> LL-2,6-Diaminoheptanedioate + Succinate  (cytosol)
   Genes: dapE

14. Diaminopimelate epimerase (DAPE), EC 5.1.1.7
   LL-2,6-Diaminoheptanedioate <-> Meso-2,6-Diaminoheptanedioate  (cytosol)
   Genes: dapF

15. Diaminopimelate decarboxylase (DAPDC), EC 4.1.1.20
   Meso-2,6-Diaminoheptanedioate + H+ -> CO2 + L-Lysine  (cytosol)
   Genes: lysA

16. Lysine decarboxylase (LYSDC), EC 4.1.1.18
   L-Lysine + H+ -> 1,5-Diaminopentane + CO2  (cytosol)
   Genes: ldcC or cadA

17. Phospho-L-threonine phosphatase (periplasmic) (PTHRpp), EC 3.1.3
   H2O + L-Threonine O-3-phosphate -> L-Threonine + Phosphate  (periplasm)
   Genes: aphA

18. L-allo-Threonine Aldolase (THRA2)
   L-Allo-threonine -> Acetaldehyde + Glycine  (cytosol)
   Genes: ltaE or glyA